Biosynthesis of ansamycins in Pleurocapsa sp. PCC 7327
Subsystem of Path2Models BMID000000142719, a genome-scale metabolic model of Pleurocapsa sp. PCC 7327. It holds 1 reaction and 1 gene.
The model assigns no subsystems; reactions are grouped by the KEGG pathway of their KEGG reaction, so a group may be only a fragment of its pathway. Arrows are two-way because the pipeline did not curate directions.

1. sedoheptulose-7-phosphate:D-glyceraldehyde-3-phosphate glycolaldehydetransferase, EC 2.2.1.-, 2.2.1.1
   sedoheptulose 7-phosphate(2-) + 1-deoxy-1-imino-D-erythrose 4-phosphate ⇌ 3-amino-3-deoxy-D-fructose 6-phosphate + D-ribose 5-phosphate  (intracellular)
   Genes: Ple7327_2974